# Metabolic pathways - Burkholderia sp. MS389 (part 10 of 10)
KEGG pathway burm01100
Organism: Burkholderia sp. MS389 (Prokaryotes > Bacteria > Betaproteobacteria > Burkholderia)
Derived from the reference map by orthology, which does not show that the pathway is active here.
Only part of this genome's gene assignments is listed here.

Further reactions:
UDPMurNAc(oyl-L-Ala-D-gamma-Glu-L-Lys-D-Ala-D-Ala) <=> MurAc(oyl-L-Ala-D-gamma-Glu-L-Lys-D-Ala-D-Ala)-diphospho-undecaprenol. UDPMurNAc(oyl-L-Ala-D-gamma-Glu-L-Lys-D-Ala-D-Ala) + di-trans,poly-cis-Undecaprenyl phosphate <=> UMP + MurAc(oyl-L-Ala-D-gamma-Glu-L-Lys-D-Ala-D-Ala)-diphospho-undecaprenol (R05629, EC 2.7.8.13). Catalysed by phospho-N-acetylmuramoyl-pentapeptide-transferase: GJG85_02840.
MurAc(oyl-L-Ala-D-gamma-Glu-L-Lys-D-Ala-D-Ala)-diphospho-undecaprenol <=> Undecaprenyl-diphospho-N-acetylmuramoyl-(N-acetylglucosamine)-L-alanyl-gamma-D-glutamyl-L-lysyl-D-alanyl-D-alanine. MurAc(oyl-L-Ala-D-gamma-Glu-L-Lys-D-Ala-D-Ala)-diphospho-undecaprenol + UDP-N-acetyl-alpha-D-glucosamine <=> Undecaprenyl-diphospho-N-acetylmuramoyl-(N-acetylglucosamine)-L-alanyl-gamma-D-glutamyl-L-lysyl-D-alanyl-D-alanine + UDP (R05662, EC 2.4.1.227). Catalysed by UDP-N-acetylglucosamine--N-acetylmuramyl-(pentapeptide) pyrophosphoryl-undecaprenol N-acetylglucosamine transferase: murG.
XTP <=> Xanthosine 5'-phosphate. XTP + H2O <=> Xanthosine 5'-phosphate + Diphosphate (R02720, EC 3.6.1.66). Catalysed by XTP/dITP diphosphohydrolase: rdgB.
Pantetheine <=> Pantetheine 4'-phosphate. ATP + Pantetheine <=> ADP + Pantetheine 4'-phosphate (R02971, EC 2.7.1.33). Catalysed by type III pantothenate kinase: GJG85_15365.
UDP-N-acetylmuramoyl-L-alanine <=> UDP-N-acetylmuramate. ATP + UDP-N-acetylmuramate + L-Alanine <=> ADP + Orthophosphate + UDP-N-acetylmuramoyl-L-alanine (R03193, EC 6.3.2.8). Catalysed by UDP-N-acetylmuramate--alanine ligase: GJG85_02860.
4-Trimethylammoniobutanal <=> 4-Trimethylammoniobutanoate. 4-Trimethylammoniobutanal + NAD+ + H2O <=> 4-Trimethylammoniobutanoate + NADH + H+ (R03283, EC 1.2.1.3). Catalysed by aldehyde dehydrogenase (NAD+): GJG85_09070, GJG85_12805, GJG85_20205, GJG85_32910.
4-Trimethylammoniobutanoate <=> Carnitine. 4-Trimethylammoniobutanoate + 2-Oxoglutarate + Oxygen <=> Carnitine + Succinate + CO2 (R02397, EC 1.14.11.1). Catalysed by gamma-butyrobetaine dioxygenase: GJG85_22515.
3-Hydroxyphenylacetate <=> 3,4-Dihydroxyphenylacetate. 3-Hydroxyphenylacetate + Oxygen + NADH + H+ <=> 3,4-Dihydroxyphenylacetate + NAD+ + H2O (R03299, EC 1.14.14.9). Catalysed by flavin reductase (NADH): hpaC.
2-Carboxy-2,5-dihydro-5-oxofuran-2-acetate <=> 3-Carboxy-cis,cis-muconate (R03307, EC 5.5.1.2). Catalysed by 3-carboxy-cis,cis-muconate cycloisomerase: GJG85_25770.
3-Carboxy-cis,cis-muconate <=> 3,4-Dihydroxybenzoate. 3,4-Dihydroxybenzoate + Oxygen <=> 3-Carboxy-cis,cis-muconate (R01631, EC 1.13.11.3). Catalysed by protocatechuate 3,4-dioxygenase, alpha subunit: pcaG (GJG85_17620); protocatechuate 3,4-dioxygenase, beta subunit: pcaH (GJG85_17625).
(R)-3-(4-Hydroxyphenyl)lactate <=> 3-(4-Hydroxyphenyl)pyruvate. (R)-3-(4-Hydroxyphenyl)lactate + NAD+ <=> 3-(4-Hydroxyphenyl)pyruvate + NADH + H+ (R03337, EC 1.1.1.237). Catalysed by hydroxycarboxylate dehydrogenase B: GJG85_21610.
(R)-3-(4-Hydroxyphenyl)lactate <=> 3-(4-Hydroxyphenyl)pyruvate. (R)-3-(4-Hydroxyphenyl)lactate + NADP+ <=> 3-(4-Hydroxyphenyl)pyruvate + NADPH + H+ (R03339, EC 1.1.1.237). Catalysed by hydroxycarboxylate dehydrogenase B: GJG85_21610.
2-Carboxy-2,5-dihydro-5-oxofuran-2-acetate <=> 2-Oxo-2,3-dihydrofuran-5-acetate. 2-Carboxy-2,5-dihydro-5-oxofuran-2-acetate <=> 2-Oxo-2,3-dihydrofuran-5-acetate + CO2 (R03470, EC 4.1.1.44). Catalysed by 4-carboxymuconolactone decarboxylase: GJG85_09500, GJG85_17210, pcaC (GJG85_25780), GJG85_27605, GJG85_31700.
2',3'-Cyclic AMP <=> 3'-AMP. 2',3'-Cyclic AMP + H2O <=> 3'-AMP (R03537, EC 3.1.4.16). Catalysed by 2',3'-cyclic-nucleotide 2'-phosphodiesterase / 3'-nucleotidase: GJG85_15340.
3'-AMP <=> Adenosine. 3'-AMP + H2O <=> Adenosine + Orthophosphate (R01562, EC 3.1.3.6). Catalysed by 2',3'-cyclic-nucleotide 2'-phosphodiesterase / 3'-nucleotidase: GJG85_15340; 5'/3'-nucleotidase: surE.
2',3'-Cyclic UMP <=> 3'-UMP. 2',3'-Cyclic UMP + H2O <=> 3'-UMP (R03538, EC 3.1.4.16). Catalysed by 2',3'-cyclic-nucleotide 2'-phosphodiesterase / 3'-nucleotidase: GJG85_15340.
3'-UMP <=> Uridine. 3'-UMP + H2O <=> Uridine + Orthophosphate (R01877, EC 3.1.3.6). Catalysed by 2',3'-cyclic-nucleotide 2'-phosphodiesterase / 3'-nucleotidase: GJG85_15340; 5'/3'-nucleotidase: surE.
Carbamate <=> Carbamoyl phosphate. ATP + Carbamate <=> ADP + Carbamoyl phosphate (R01395, EC 6.3.5.5). Catalysed by carbamoyl-phosphate synthase large subunit: carB; carbamoyl-phosphate synthase small subunit: carA.
L-Selenocysteine <=> L-Alanine + Hydrogen selenide. L-Selenocysteine + Reduced acceptor <=> Hydrogen selenide + L-Alanine + Acceptor (R03599, EC 4.4.1.16). Catalysed by cysteine desulfurase / selenocysteine lyase: sufS (GJG85_27025).
Hydrogen selenide <=> Selenophosphoric acid. ATP + Hydrogen selenide + H2O <=> AMP + Selenophosphoric acid + Orthophosphate (R03595, EC 2.7.9.3). Catalysed by selenide, water dikinase: selD (GJG85_23900).
Selenophosphoric acid <=> L-Selenocysteinyl-tRNA(Sec). L-Seryl-tRNA(Sec) + Selenophosphoric acid <=> L-Selenocysteinyl-tRNA(Sec) + Orthophosphate (R08219, EC 2.9.1.1). Catalysed by L-seryl-tRNA(Ser) seleniumtransferase: GJG85_29345.
Glutaminyl-tRNA <=> L-Glutamine. ATP + L-Glutamine + tRNA(Gln) <=> AMP + Diphosphate + Glutaminyl-tRNA (R03652, EC 6.1.1.18). Catalysed by glutaminyl-tRNA synthetase: GJG85_07035.
2-Dehydro-3-deoxy-L-fuconate <=> L-Fuconate. L-Fuconate <=> 2-Dehydro-3-deoxy-L-fuconate + H2O (R03688, EC 4.2.1.68). Catalysed by L-fuconate dehydratase: GJG85_22485.
Phylloquinone <=> Phylloquinol. Phylloquinone + NADH + H+ <=> Phylloquinol + NAD+ (R03816, EC 1.6.5.2). Catalysed by NAD(P)H dehydrogenase (quinone): GJG85_28130; NAD(P)H dehydrogenase (quinone): GJG85_01475, wrbA, GJG85_31205; NAD(P)H dehydrogenase (quinone): GJG85_33100.
Glutaminyl-tRNA <=> L-Glutamyl-tRNA(Gln). Glutaminyl-tRNA + L-Glutamate + Orthophosphate + ADP <=> L-Glutamyl-tRNA(Gln) + L-Glutamine + ATP + H2O (R03905, EC 6.3.5.7). Catalysed by aspartyl-tRNA(Asn)/glutamyl-tRNA(Gln) amidotransferase subunit A: GJG85_05065, gatA (GJG85_16495); aspartyl-tRNA(Asn)/glutamyl-tRNA(Gln) amidotransferase subunit B: gatB (GJG85_16490); aspartyl-tRNA(Asn)/glutamyl-tRNA(Gln) amidotransferase subunit C: gatC (GJG85_16500).
2',3'-Cyclic CMP <=> 3'-CMP. 2',3'-Cyclic CMP + H2O <=> 3'-CMP (R03929, EC 3.1.4.16). Catalysed by 2',3'-cyclic-nucleotide 2'-phosphodiesterase / 3'-nucleotidase: GJG85_15340.
3'-CMP <=> Cytidine. 3'-CMP + H2O <=> Cytidine + Orthophosphate (R02370, EC 3.1.3.6). Catalysed by 2',3'-cyclic-nucleotide 2'-phosphodiesterase / 3'-nucleotidase: GJG85_15340; 5'/3'-nucleotidase: surE.
3-Hydroxyisovaleryl-CoA <=> 3-Methylcrotonyl-CoA. 3-Hydroxyisovaleryl-CoA <=> 3-Methylcrotonyl-CoA + H2O (R04137, EC 4.2.1.17). Catalysed by enoyl-CoA hydratase: GJG85_02750.
2-Aminoethylphosphonate <=> Phosphonoacetaldehyde. 2-Aminoethylphosphonate + Pyruvate <=> Phosphonoacetaldehyde + L-Alanine (R04152, EC 2.6.1.37). Catalysed by 2-aminoethylphosphonate-pyruvate transaminase: GJG85_17375, GJG85_23660.
Globoside <=> alpha-D-Galactosyl-(1->4)-beta-D-galactosyl-(1->4)-beta-D-glucosyl-(1<->1)-ceramide. alpha-D-Galactosyl-(1->4)-beta-D-galactosyl-(1->4)-beta-D-glucosyl-(1<->1)-ceramide + N-Acetyl-D-galactosamine <=> Globoside + H2O (R04184, EC 3.2.1.52). Catalysed by hexosaminidase: GJG85_14950.
(2S,3S)-3-Hydroxy-2-methylbutanoyl-CoA <=> 2-Methylbut-2-enoyl-CoA. (2S,3S)-3-Hydroxy-2-methylbutanoyl-CoA <=> 2-Methylbut-2-enoyl-CoA + H2O (R04204, EC 4.2.1.17). Catalysed by enoyl-CoA hydratase: GJG85_02750.
2-Methylbut-2-enoyl-CoA <=> (S)-2-Methylbutanoyl-CoA. (S)-2-Methylbutanoyl-CoA + Acceptor <=> 2-Methylbut-2-enoyl-CoA + Reduced acceptor (R03172, EC 1.3.8.7). Catalysed by acyl-CoA dehydrogenase: GJG85_08490, GJG85_17785, GJG85_25970, GJG85_31385.
4-Hydroxyphenylethanol <=> 4-Hydroxyphenylacetaldehyde. 4-Hydroxyphenylethanol + NAD+ <=> 4-Hydroxyphenylacetaldehyde + NADH + H+ (R04304, EC 1.1.1.90). Catalysed by aryl-alcohol dehydrogenase: GJG85_33495.
O-1-Alk-1-enyl-2-acyl-sn-glycero-3-phosphoethanolamine <=> 1-Alkenyl-2-acylglycerol. O-1-Alk-1-enyl-2-acyl-sn-glycero-3-phosphoethanolamine + H2O <=> 1-Alkenyl-2-acylglycerol + Ethanolamine phosphate (R07381, EC 3.1.4.3). Catalysed by phospholipase C: GJG85_00090, GJG85_05815, GJG85_18555, GJG85_23265, GJG85_24845.
N-Acetyl-D-galactosaminyl-(N-acetylneuraminyl)-D-galactosyl-D-glucosylceramide <=> GM3. N-Acetyl-D-galactosaminyl-(N-acetylneuraminyl)-D-galactosyl-D-glucosylceramide + H2O <=> GM3 + N-Acetyl-D-galactosamine (R04586, EC 3.2.1.52). Catalysed by hexosaminidase: GJG85_14950.
3-(3-Hydroxyphenyl)propanoic acid <=> 3-(2,3-Dihydroxyphenyl)propanoate. 3-(3-Hydroxyphenyl)propanoic acid + Oxygen + NADH + H+ <=> 3-(2,3-Dihydroxyphenyl)propanoate + H2O + NAD+ (R06786, EC 1.14.13.127). Catalysed by 3-(3-hydroxy-phenyl)propionate hydroxylase: GJG85_04070, GJG85_29755, GJG85_32615.
Phenylpropanoate <=> cis-3-(Carboxy-ethyl)-3,5-cyclo-hexadiene-1,2-diol. Phenylpropanoate + Oxygen + NADH + H+ <=> cis-3-(Carboxy-ethyl)-3,5-cyclo-hexadiene-1,2-diol + NAD+ (R06782, EC 1.14.12.19). Catalysed by 3-phenylpropionate/trans-cinnamate dioxygenase ferredoxin reductase component: GJG85_14235, GJG85_20450; 3-phenylpropionate/trans-cinnamate dioxygenase ferredoxin component: GJG85_20510.
5-Hydroxyindoleacetaldehyde <=> 5-Hydroxyindoleacetate. 5-Hydroxyindoleacetaldehyde + NAD+ + H2O <=> 5-Hydroxyindoleacetate + H+ + NADH (R04903, EC 1.2.1.3). Catalysed by aldehyde dehydrogenase (NAD+): GJG85_09070, GJG85_12805, GJG85_20205, GJG85_32910.
L-Selenocystathionine <=> Selenohomocysteine. L-Selenocystathionine + H2O <=> Selenohomocysteine + Ammonia + Pyruvate (R04941, EC 4.4.1.13). Catalysed by cysteine-S-conjugate beta-lyase: metC, GJG85_09175.
Selenohomocysteine <=> L-Selenomethionine. Selenohomocysteine + 5-Methyltetrahydropteroyltri-L-glutamate <=> L-Selenomethionine + Tetrahydropteroyltri-L-glutamate (R09365, EC 2.1.1.13, 2.1.1.14). Catalysed by 5-methyltetrahydrofolate--homocysteine methyltransferase: GJG85_15420, metH; 5-methyltetrahydropteroyltriglutamate--homocysteine methyltransferase: metE.
L-Selenomethionine <=> Methaneselenol. L-Selenomethionine + H2O <=> Methaneselenol + Ammonia + 2-Oxobutanoate (R04770, EC 4.4.1.11). Catalysed by methionine-gamma-lyase: GJG85_26520.
L-Selenomethionine <=> Selenomethionyl-tRNA(Met). ATP + L-Selenomethionine + tRNA(Met) <=> AMP + Diphosphate + Selenomethionyl-tRNA(Met) (R04773, EC 6.1.1.10). Catalysed by methionyl-tRNA synthetase: metG (GJG85_12920).
GA2 <=> Lactosylceramide. GA2 + H2O <=> Lactosylceramide + N-Acetyl-D-galactosamine (R03492, EC 3.2.1.52). Catalysed by hexosaminidase: GJG85_14950.
2',3'-Cyclic GMP <=> Guanosine 3'-phosphate. 2',3'-Cyclic GMP + H2O <=> Guanosine 3'-phosphate (R05135, EC 3.1.4.16). Catalysed by 2',3'-cyclic-nucleotide 2'-phosphodiesterase / 3'-nucleotidase: GJG85_15340.
Guanosine 3'-phosphate <=> Guanosine. Guanosine 3'-phosphate + H2O <=> Guanosine + Orthophosphate (R02148, EC 3.1.3.6). Catalysed by 2',3'-cyclic-nucleotide 2'-phosphodiesterase / 3'-nucleotidase: GJG85_15340; 5'/3'-nucleotidase: surE.
Ethanol <=> Acetaldehyde. Ethanol + 2 Ferricytochrome c <=> 2 Ferrocytochrome c + Acetaldehyde + 2 H+ (R05198, EC 1.1.2.8). Catalysed by alcohol dehydrogenase (cytochrome c): GJG85_22925.
trans-3-Chloroacrylic acid <=> trans-3-Chloroallyl aldehyde. trans-3-Chloroallyl aldehyde + H2O <=> trans-3-Chloroacrylic acid + 2 H+ (R05237, EC 1.2.1.3). Catalysed by aldehyde dehydrogenase (NAD+): GJG85_09070, GJG85_12805, GJG85_20205, GJG85_32910.
trans-3-Chloroallyl aldehyde <=> trans-3-Chloro-2-propene-1-ol. trans-3-Chloro-2-propene-1-ol + NAD+ <=> trans-3-Chloroallyl aldehyde + NADH + H+ (R05233, EC 1.1.1.1). Catalysed by S-(hydroxymethyl)glutathione dehydrogenase / alcohol dehydrogenase: GJG85_13835; alcohol dehydrogenase, propanol-preferring: adhP, GJG85_32420.
cis-3-Chloroacrylic acid <=> cis-3-Chloroallyl aldehyde. cis-3-Chloroallyl aldehyde + H2O <=> cis-3-Chloroacrylic acid + 2 H+ (R05238, EC 1.2.1.3). Catalysed by aldehyde dehydrogenase (NAD+): GJG85_09070, GJG85_12805, GJG85_20205, GJG85_32910.
cis-3-Chloroallyl aldehyde <=> cis-3-Chloro-2-propene-1-ol. cis-3-Chloro-2-propene-1-ol + NAD+ <=> cis-3-Chloroallyl aldehyde + NADH + H+ (R05234, EC 1.1.1.1). Catalysed by S-(hydroxymethyl)glutathione dehydrogenase / alcohol dehydrogenase: GJG85_13835; alcohol dehydrogenase, propanol-preferring: adhP, GJG85_32420.
Chloroacetic acid <=> Chloroacetaldehyde. Chloroacetaldehyde + NAD+ + H2O <=> Chloroacetic acid + NADH + H+ (R05286, EC 1.2.1.3). Catalysed by aldehyde dehydrogenase (NAD+): GJG85_09070, GJG85_12805, GJG85_20205, GJG85_32910.
Chloroacetaldehyde <=> 2-Chloroethanol. 2-Chloroethanol + 2 Ferricytochrome c <=> Chloroacetaldehyde + 2 Ferrocytochrome c + 2 H+ (R05285, EC 1.1.2.8). Catalysed by alcohol dehydrogenase (cytochrome c): GJG85_22925.
Chloroacetic acid <=> Glycolate. Chloroacetic acid + H2O <=> Glycolate + Hydrochloric acid (R05287, EC 3.8.1.2, 3.8.1.3). Catalysed by 2-haloacid dehalogenase: GJG85_10800, GJG85_17045, GJG85_32855; haloacetate dehalogenase: GJG85_15715, GJG85_34440.
cis-2-Chloro-4-carboxymethylenebut-2-en-1,4-olide <=> 2-Chloromaleylacetate. cis-2-Chloro-4-carboxymethylenebut-2-en-1,4-olide + H2O <=> 2-Chloromaleylacetate (R05511, EC 3.1.1.45). Catalysed by carboxymethylenebutenolidase: GJG85_28775.
4-Chlorocatechol <=> 5-Chloro-2-hydroxymuconic semialdehyde. 4-Chlorocatechol + Oxygen <=> 5-Chloro-2-hydroxymuconic semialdehyde (R05406, EC 1.13.11.2). Catalysed by catechol 2,3-dioxygenase: GJG85_32600.
D-Arabitol <=> D-Xylulose. D-Arabitol + NAD+ <=> D-Xylulose + NADH + H+ (R05604, EC 1.1.1.11). Catalysed by D-arabinitol 4-dehydrogenase: GJG85_13745.
D-Galactarate <=> 5-Dehydro-4-deoxy-D-glucarate. D-Galactarate <=> 5-Dehydro-4-deoxy-D-glucarate + H2O (R05608, EC 4.2.1.42). Catalysed by galactarate dehydratase: garD (GJG85_23725).
Cobalt-precorrin 3 <=> Cobalt-precorrin 4. Cobalt-precorrin 3 + S-Adenosyl-L-methionine <=> Cobalt-precorrin 4 + S-Adenosyl-L-homocysteine (R05809, EC 2.1.1.131). Catalysed by cobalt-precorrin 5A hydrolase / cobalt-factor III methyltransferase / precorrin-3B C17-methyltransferase: cobJ.
D-Sorbitol <=> Sorbitol 6-phosphate. Protein N(pi)-phospho-L-histidine + D-Sorbitol <=> Protein histidine + Sorbitol 6-phosphate (R05820, EC 2.7.1.198). Catalysed by glucitol/sorbitol PTS system EIIA component: GJG85_29530; glucitol/sorbitol PTS system EIIB component: GJG85_29525.
L-Allothreonine <=> Glycine. L-Allothreonine <=> Glycine + Acetaldehyde (R06171, EC 4.1.2.48). Catalysed by threonine aldolase: ltaE.
(R,R)-Tartaric acid <=> 2-Hydroxy-3-oxosuccinate. (R,R)-Tartaric acid + NAD+ <=> 2-Hydroxy-3-oxosuccinate + NADH + H+ (R06180, EC 1.1.1.93). Catalysed by tartrate dehydrogenase/decarboxylase / D-malate dehydrogenase: GJG85_25510, GJG85_27810.
2-Fluorobenzoate <=> 2-Fluorocyclohexadiene-cis,cis-1,2-diol-1-carboxylate. 2-Fluorobenzoate + NADH + H+ + Oxygen <=> 2-Fluorocyclohexadiene-cis,cis-1,2-diol-1-carboxylate + NAD+ (R08100, EC 1.14.12.10). Catalysed by benzoate/toluate 1,2-dioxygenase subunit alpha: GJG85_33450; benzoate/toluate 1,2-dioxygenase subunit beta: benB.
3-Fluorobenzoate <=> 5-Fluorocyclohexadiene-cis,cis-1,2-diol-1-carboxylate. 3-Fluorobenzoate + NADH + H+ + Oxygen <=> 5-Fluorocyclohexadiene-cis,cis-1,2-diol-1-carboxylate + NAD+ (R08109, EC 1.14.12.10). Catalysed by benzoate/toluate 1,2-dioxygenase subunit alpha: GJG85_33450; benzoate/toluate 1,2-dioxygenase subunit beta: benB.
5-Fluorocyclohexadiene-cis,cis-1,2-diol-1-carboxylate <=> 4-Fluorocatechol. 5-Fluorocyclohexadiene-cis,cis-1,2-diol-1-carboxylate + NAD+ <=> 4-Fluorocatechol + NADH + CO2 + H+ (R08112, EC 1.3.1.25). Catalysed by dihydroxycyclohexadiene carboxylate dehydrogenase: GJG85_33435.
4-Fluorocatechol <=> 3-Fluoro-cis,cis-muconate. 4-Fluorocatechol + Oxygen <=> 3-Fluoro-cis,cis-muconate (R08115, EC 1.13.11.1). Catalysed by catechol 1,2-dioxygenase: catA.
3-Fluoro-cis,cis-muconate <=> 4-Fluoromuconolactone (R08116, EC 5.5.1.1). Catalysed by muconate cycloisomerase: GJG85_28255, GJG85_33460.
4-Fluoromuconolactone <=> 2-Maleylacetate. 4-Fluoromuconolactone + H2O <=> 2-Maleylacetate + Hydrofluoric acid (R08121, EC 3.1.1.45). Catalysed by carboxymethylenebutenolidase: GJG85_28775.
4-Fluorobenzoate <=> 4-Fluorocyclohexadiene-cis,cis-1,2-diol-1-carboxylate. 4-Fluorobenzoate + NADH + H+ + Oxygen <=> 4-Fluorocyclohexadiene-cis,cis-1,2-diol-1-carboxylate + NAD+ (R08110, EC 1.14.12.10). Catalysed by benzoate/toluate 1,2-dioxygenase subunit alpha: GJG85_33450; benzoate/toluate 1,2-dioxygenase subunit beta: benB.
4-Fluorocyclohexadiene-cis,cis-1,2-diol-1-carboxylate <=> 4-Fluorocatechol. 4-Fluorocyclohexadiene-cis,cis-1,2-diol-1-carboxylate + NAD+ <=> 4-Fluorocatechol + NADH + CO2 + H+ (R08113, EC 1.3.1.25). Catalysed by dihydroxycyclohexadiene carboxylate dehydrogenase: GJG85_33435.
FADH2 <=> FAD. FADH2 + NAD+ <=> FAD + NADH + H+ (R09748, EC 1.5.1.36). Catalysed by flavin reductase (NADH): hpaC.
Reduced riboflavin <=> Riboflavin. Reduced riboflavin + NAD+ <=> Riboflavin + NADH + H+ (R09750, EC 1.5.1.36). Catalysed by flavin reductase (NADH): hpaC.
1D-chiro-Inositol <=> 1-Keto-D-chiro-inositol. 1D-chiro-Inositol + NAD+ <=> 1-Keto-D-chiro-inositol + NADH + H+ (R09951, EC 1.1.1.369). Catalysed by myo-inositol 2-dehydrogenase / D-chiro-inositol 1-dehydrogenase: GJG85_07170, iolG, GJG85_29660.
1-Keto-D-chiro-inositol <=> 2,4,6/3,5-Pentahydroxycyclohexanone (R09952, EC 5.3.99.11). Catalysed by 2-keto-myo-inositol isomerase: GJG85_14260.
Linamarin <=> Acetone cyanohydrin. Linamarin + H2O <=> Acetone cyanohydrin + beta-D-Glucose (R10040, EC 3.2.1.21). Catalysed by beta-glucosidase: GJG85_12785, GJG85_17695; beta-glucosidase: GJG85_15590.
2-Dehydro-3-deoxy-L-fuconate <=> 2,4-Diketo-3-deoxy-L-fuconate. 2-Dehydro-3-deoxy-L-fuconate + NAD+ <=> 2,4-Diketo-3-deoxy-L-fuconate + NADH + H+ (R10690, EC 1.1.1.434). Catalysed by 2-dehydro-3-deoxy-L-fuconate 4-dehydrogenase: GJG85_22495.
Propan-2-ol <=> Acetone. Propan-2-ol + NAD+ <=> Acetone + NADH + H+ (R10703, EC 1.1.1.-). Catalysed by alcohol dehydrogenase: GJG85_32470.
2-Aminoethylphosphonate <=> (2-Amino-1-hydroxyethyl)phosphonate. 2-Aminoethylphosphonate + 2-Oxoglutarate + Oxygen <=> (2-Amino-1-hydroxyethyl)phosphonate + Succinate + CO2 (R10724, EC 1.14.11.46). Catalysed by 2-aminoethylphosphonate dioxygenase: GJG85_31955.
L-Rhamnose <=> L-Rhamnono-1,4-lactone. L-Rhamnose + NADP+ <=> L-Rhamnono-1,4-lactone + NADPH + H+ (R10788, EC 1.1.1.377, 1.1.1.378). Catalysed by L-rhamnose 1-dehydrogenase: GJG85_33085.
L-Allothreonine <=> L-2-Amino-3-oxobutanoic acid. L-Allothreonine + NADP+ <=> L-2-Amino-3-oxobutanoic acid + NADPH + H+ (R10851, EC 1.1.1.381). Catalysed by 3-hydroxy acid dehydrogenase / malonic semialdehyde reductase: GJG85_03985.
(S)-2-Aminobutanoate <=> 2-Oxobutanoate. (S)-2-Aminobutanoate + 2-Oxoglutarate <=> 2-Oxobutanoate + L-Glutamate (R10991, EC 2.6.1.42). Catalysed by branched-chain amino acid aminotransferase: GJG85_13990, GJG85_20165.
(S)-2-Aminobutanoate <=> gamma-L-Glutamyl-L-2-aminobutyrate. ATP + L-Glutamate + (S)-2-Aminobutanoate <=> ADP + Orthophosphate + gamma-L-Glutamyl-L-2-aminobutyrate (R10993, EC 6.3.2.2). Catalysed by glutamate---cysteine ligase: GJG85_00110, GJG85_08685, gshA.
gamma-L-Glutamyl-L-2-aminobutyrate <=> Ophthalmate. ATP + gamma-L-Glutamyl-L-2-aminobutyrate + Glycine <=> ADP + Orthophosphate + Ophthalmate (R10994, EC 6.3.2.3). Catalysed by glutathione synthase: gshB.
L-Rhamnose <=> L-Rhamnono-1,4-lactone. L-Rhamnose + NAD+ <=> L-Rhamnono-1,4-lactone + NADH + H+ (R10995, EC 1.1.1.378). Catalysed by L-rhamnose 1-dehydrogenase: GJG85_33085.
H. pylori KDO2-lipid IVA <=> Stearoyl-KDO2-lipid IVA. Octadecanoyl-[acyl-carrier protein] + H. pylori KDO2-lipid IVA <=> Stearoyl-KDO2-lipid IVA + Acyl-carrier protein (R12193, EC 2.3.1.-). Catalysed by Kdo2-lipid IVA lauroyltransferase/acyltransferase: GJG85_16340.
Acyl-[acyl-carrier protein] <=> Acyl phosphate. Acyl-[acyl-carrier protein] + Orthophosphate <=> Acyl phosphate + Acyl-carrier protein (R12240, EC 2.3.1.274). Catalysed by phosphate acyltransferase: plsX (GJG85_05560).
Daidzin <=> Daidzein. Daidzin + H2O <=> Daidzein + beta-D-Glucose (R13051, EC 3.2.1.21). Catalysed by beta-glucosidase: GJG85_12785, GJG85_17695; beta-glucosidase: GJG85_15590.
beta-L-Fucopyranose <=> L-Fucono-1,5-lactone. beta-L-Fucopyranose + NADP+ <=> L-Fucono-1,5-lactone + NADPH + H+ (R13105, EC 1.1.1.435). Catalysed by L-fucose dehydrogenase: GJG85_22480.
Acyl-[acyl-carrier protein] + Malonyl-[acyl-carrier protein] <=> 3-Oxoacyl-[acyl-carrier protein] + CO2 + Acyl-carrier protein (R02768, EC 2.3.1.179, 2.3.1.41). Catalysed by 3-oxoacyl-[acyl-carrier-protein] synthase I: GJG85_07115, GJG85_10970, GJG85_10990, GJG85_14675; 3-oxoacyl-[acyl-carrier-protein] synthase II: fabF, GJG85_10975.

Other genes on the map:
petA (GJG85_02145): (GenBank) ubiquinol-cytochrome c reductase iron-sulfur subunit [K00411; EC 7.1.1.8]
GJG85_02150: cytochrome bc complex cytochrome b subunit [K00412]
cydX (GJG85_08890): (GenBank) cytochrome bd-I oxidase subunit CydX [K00424; EC 7.1.1.7]
cydX (GJG85_14945): (GenBank) cytochrome bd-I oxidase subunit CydX [K00424; EC 7.1.1.7]
GJG85_13370: acyl-CoA desaturase [K00507; EC 1.14.19.1]
GJG85_24965: polyketide cyclase [K01822; EC 5.3.3.1]
atpB (GJG85_00730): F-type H+-transporting ATPase subunit a [K02108]
atpE (GJG85_00735): F-type H+-transporting ATPase subunit c [K02110]
GJG85_00750: F0F1 ATP synthase subunit alpha [K02111; EC 7.1.2.2, 7.2.2.1]
atpD (GJG85_00760): (GenBank) F0F1 ATP synthase subunit beta [K02112; EC 7.1.2.2, 7.2.2.1]
atpG (GJG85_00755): F-type H+-transporting ATPase subunit gamma [K02115]
atpG (GJG85_21345): F-type H+-transporting ATPase subunit gamma [K02115]
GJG85_15065: cytochrome c oxidase assembly protein [K02258]
ctaD (GJG85_15070): (GenBank) cytochrome c oxidase subunit I [K02274; EC 7.1.1.9]
ctaD (GJG85_31670): (GenBank) cytochrome c oxidase subunit I [K02274; EC 7.1.1.9]
coxB (GJG85_15075): (GenBank) cytochrome c oxidase subunit II [K02275; EC 7.1.1.9]
GJG85_31665: c-type cytochrome [K02275; EC 7.1.1.9]
coxB (GJG85_33380): (GenBank) cytochrome c oxidase subunit II [K02275; EC 7.1.1.9]
GJG85_15055: cytochrome c oxidase subunit 3 [K02276; EC 7.1.1.9]
GJG85_31675: cytochrome oxidase subunit III [K02276; EC 7.1.1.9]
GJG85_31680: bb3-type cytochrome oxidase subunit IV [K02276; EC 7.1.1.9]
GJG85_31685: cytochrome C oxidase subunit IV [K02277; EC 7.1.1.9]
cyoC (GJG85_10925): cytochrome o ubiquinol oxidase subunit III [K02299]
cyoD (GJG85_10920): cytochrome o ubiquinol oxidase subunit IV [K02300]
GJG85_23715: ribose ABC transporter [K02431; EC 5.1.3.29]
waaC (GJG85_04480): (GenBank) lipopolysaccharide heptosyltransferase I [K02841; EC 2.4.99.23]
waaC (GJG85_04870): (GenBank) lipopolysaccharide heptosyltransferase I [K02841; EC 2.4.99.23]
waaF (GJG85_14000): (GenBank) lipopolysaccharide heptosyltransferase II [K02843; EC 2.4.99.24]
GJG85_12320: LPS core biosynthesis protein [K02849; EC 2.4.99.25]
GJG85_02825: penicillin-binding protein 2 [K03587; EC 3.4.16.4]
GJG85_17855: penicillin-binding protein 2 [K03587; EC 3.4.16.4]
mtgA (GJG85_03140): (GenBank) monofunctional biosynthetic peptidoglycan transglycosylase [K03814; EC 2.4.99.28]
GJG85_23315: Rieske 2Fe-2S domain-containing protein [K03862; EC 1.14.13.82]
GJG85_20690: NAD(P)/FAD-dependent oxidoreductase [K03885; EC 1.6.5.9]
GJG85_26035: NAD(P)/FAD-dependent oxidoreductase [K03885; EC 1.6.5.9]
GJG85_28770: NAD(P)/FAD-dependent oxidoreductase [K03885; EC 1.6.5.9]
GJG85_01880: PBP1A family penicillin-binding protein [K05366; EC 2.4.99.28, 3.4.16.4]
GJG85_10310: PBP1A family penicillin-binding protein [K05366; EC 2.4.99.28, 3.4.16.4]
GJG85_18640: penicillin-binding protein [K05366; EC 2.4.99.28, 3.4.16.4]
GJG85_23390: penicillin-binding protein [K05366; EC 2.4.99.28, 3.4.16.4]
GJG85_24320: PBP1A family penicillin-binding protein [K05366; EC 2.4.99.28, 3.4.16.4]
pbpC (GJG85_19755): (GenBank) penicillin-binding protein 1C [K05367; EC 2.4.99.28]
pbpC (GJG85_22960): (GenBank) penicillin-binding protein 1C [K05367; EC 2.4.99.28]
mrdA (GJG85_16520): (GenBank) penicillin-binding protein 2 [K05515; EC 3.4.16.4]
GJG85_15300: D-alanyl-D-alanine carboxypeptidase [K07258; EC 3.4.16.4]
dacB (GJG85_13930): (GenBank) D-alanyl-D-alanine carboxypeptidase/D-alanyl-D-alanine-endopeptidase [K07259; EC 3.4.16.4, 3.4.21.-]
GJG85_08355: SidA/IucD/PvdA family monooxygenase [K10531; EC 1.14.13.195, 1.14.13.196]
ctaD (GJG85_33385): (GenBank) cytochrome c oxidase subunit I [K15408; EC 7.1.1.9]
GJG85_03205: haloacid dehalogenase-like hydrolase [K21830; EC 3.1.3.75]
GJG85_15755: AGE family epimerase/isomerase [K29027; EC 5.3.1.7]
GJG85_22450: alpha-hydroxy-acid oxidizing protein [K29125; EC 1.1.5.15]

Modules complete in this genome:
Valine/isoleucine biosynthesis, pyruvate => valine / 2-oxobutanoate => isoleucine (M00019)
Serine biosynthesis, glycerate-3P => serine (M00020)
Shikimate pathway, phosphoenolpyruvate + erythrose-4P => chorismate (M00022)
Tryptophan biosynthesis, chorismate => tryptophan (M00023)
Phenylalanine biosynthesis, chorismate => phenylpyruvate => phenylalanine (M00024)
Tyrosine biosynthesis, chorismate => HPP => tyrosine (M00025)
Riboflavin biosynthesis, plants and bacteria, GTP => riboflavin/FMN/FAD (M00125)
Tetrahydrofolate biosynthesis, GTP => THF (M00126)
Histidine biosynthesis, PRPP => histidine (M00026)
Ornithine biosynthesis, glutamate => ornithine (M00028)
Methionine degradation (M00035)
Pyrimidine degradation, uracil => beta-alanine, thymine => 3-aminoisobutanoate (M00046)
De novo purine biosynthesis, PRPP + glutamine => IMP (M00048)
Adenine ribonucleotide biosynthesis, IMP => ADP,ATP (M00049)
Guanine ribonucleotide biosynthesis, IMP => GDP,GTP (M00050)
Pyrimidine ribonucleotide biosynthesis, UMP => UDP/UTP,CDP/CTP (M00052)
Deoxyribonucleotide biosynthesis, ADP/GDP/CDP/UDP => dATP/dGTP/dCTP/dUTP (M00053)
Leucine degradation, leucine => acetoacetate + acetyl-CoA (M00036)
beta-Oxidation, acyl-CoA synthesis (M00086)
Polyamine biosynthesis, arginine => agmatine => putrescine => spermidine (M00133)
CMP-KDO biosynthesis, ribulose-5P => CMP-KDO (M00063)
ADP-LDmanHep biosynthesis, sedoheptulose-7P => ADP-LDmanHep (M00064)
Cytochrome bd ubiquinol oxidase (M00153)
Tyrosine degradation, tyrosine => homogentisate (M00044)
Histidine degradation, histidine => N-formiminoglutamate => glutamate (M00045)
NADH:quinone oxidoreductase, prokaryotes (M00144)
Succinate dehydrogenase, prokaryotes (M00149)
Citrate cycle, first carbon oxidation, oxaloacetate => 2-oxoglutarate (M00010)
Citrate cycle, second carbon oxidation, 2-oxoglutarate => oxaloacetate (M00011)
Glyoxylate cycle (M00012)
Glycolysis, core module involving three-carbon compounds (M00002)
Gluconeogenesis, oxaloacetate => fructose-6P (M00003)
Pentose phosphate pathway (Pentose phosphate cycle) (M00004)
PRPP biosynthesis, ribose-5P => PRPP (M00005)
Pentose phosphate pathway, oxidative phase, glucose-6P => ribulose-5P (M00006)
NAD biosynthesis, aspartate => quinolinate => NAD (M00115)
Ubiquinone biosynthesis, prokaryotes, chorismate (+ polyprenyl-PP) => ubiquinol (M00117)
Glutathione biosynthesis, glutamate => glutathione (M00118)
Pantothenate biosynthesis, valine/L-aspartate => pantothenate (M00119)
Pentose phosphate pathway, non-oxidative phase, fructose-6P => ribose-5P (M00007)
Entner-Doudoroff pathway, glucose-6P => glyceraldehyde-3P + pyruvate (M00008)
Citrate cycle (TCA cycle, Krebs cycle) (M00009)
Proline biosynthesis, glutamate => proline (M00015)
Lysine biosynthesis, succinyl-DAP pathway, aspartate => lysine (M00016)
Threonine biosynthesis, aspartate => homoserine => threonine (M00018)
Coenzyme A biosynthesis, pantothenate => CoA (M00120)
Heme biosynthesis, plants and bacteria, glutamate => heme (M00121)
Cobalamin biosynthesis, cobyrinate a,c-diamide => cobalamin (M00122)
Biotin biosynthesis, pimeloyl-ACP/CoA => biotin (M00123)
Acylglycerol degradation (M00098)
Assimilatory sulfate reduction, sulfate => H2S (M00176)
Homoprotocatechuate degradation, homoprotocatechuate => 2-oxohept-3-enedioate (M00533)
Purine degradation, xanthine => urea (M00546)
Cytochrome bc1 complex respiratory unit (M00151)
Cytochrome c oxidase, prokaryotes (M00155)
UDP-Glc biosynthesis, Glc => UDP-Glc (M00549)
Galactonate degradation, De Ley-Doudoroff pathway, galactonate => glycerate-3P (M00552)
Betaine biosynthesis, choline => betaine (M00555)
Glycine cleavage system (M00621)
Cytochrome o ubiquinol oxidase (M00417)
Dissimilatory nitrate reduction, nitrate => ammonia (M00530)
Benzoate degradation, benzoate => catechol / methylbenzoate => methylcatechol (M00551)
Catechol ortho-cleavage, catechol => 3-oxoadipate (M00568)
Isoleucine biosynthesis, threonine => 2-oxobutanoate => isoleucine (M00570)
F-type ATPase, prokaryotes and chloroplasts (M00157)
Phosphate acetyltransferase-acetate kinase pathway, acetyl-CoA => acetate (M00579)
Leucine biosynthesis, 2-oxoisovalerate => 2-oxoisocaproate (M00432)
Fatty acid biosynthesis, initiation (M00082)
Fatty acid biosynthesis, elongation (M00083)
CAM (Crassulacean acid metabolism), dark (M00168)
Pyruvate oxidation, pyruvate => acetyl-CoA (M00307)
beta-Oxidation (M00087)
Phosphatidylcholine (PC) biosynthesis, PE => PC (M00091)
Phosphatidylethanolamine (PE) biosynthesis, PA => PS => PE (M00093)
Arginine biosynthesis, ornithine => arginine (M00844)
dTDP-L-Rha biosynthesis, Glc-1P => dTDP-L-Rha (M00793)
Arginine succinyltransferase pathway, arginine => glutamate (M00879)
Lipoic acid biosynthesis, plants and bacteria, octanoyl-ACP => dihydrolipoyl-E2/H (M00881)
Molybdenum cofactor biosynthesis, GTP => molybdenum cofactor (M00880)
Pyrimidine deoxyribonucleotide biosynthesis, UDP => dTTP (M00938)
Betaine degradation, bacteria, betaine => pyruvate (M00975)
Proline degradation, proline => glutamate (M00970)
Guanine ribonucleotide degradation, GMP => Urate (M00959)
UDP-GlcNAc biosynthesis, prokaryotes, Fru-6P => UDP-GlcNAc (M00909)
Adenine ribonucleotide degradation, AMP => Urate (M00958)
Ectoine degradation, ectoine => aspartate (M00919)
UDP-MurNAc biosynthesis, Fru-6P => UDP-MurNAc (M00995)
PreQ1 biosynthesis, GTP => 7-Aminomethyl-7-deazaguanine (M00988)
UDP-MurNAc biosynthesis, anhMurNAc => UDP-MurNAc (M00996)
UDP-Galf biosynthesis, UDP-Glc => UDP-Galf (M01004)
Methylcitrate cycle (M00982)
GDP-Man biosynthesis, Fru-6P => GDP-Man (M01000)
GDP-6-deoxy-Tal biosynthesis, GDP-Man => GDP-6-deoxy-Tal (M01019)
